Model Exported from COBRA Toolbox (yms-xjtu/gsmmv1): Lysine degradation
Organism: an organism or community that the file does not name
3 reactions and 1 gene.

- L-Lysine ⇌ L-beta-Lysine in the cytosol. L-Lysine 2,3-aminomutase (EC 5.4.3.2), encoded by TX73_RS12995.
- 2-Oxo-6-aminocaproate → H2O + H+ + delta1-Piperideine-2-carboxylate in the cytosol. 6-Amino-2-oxohexanoate cyclation, no gene assigned.
- Allysine → H2O + H+ + delta1-Piperideine-6-L-carboxylate in the cytosol. (S)-2-Amino-6-oxohexanoate hydro-lyase (spontaneous) (EC 1.4.1.18), no gene assigned.